Xylene degradation - Pseudomonas fluorescens Pf0-1
KEGG pathway pfo00622
Organism: Pseudomonas fluorescens Pf0-1 (Prokaryotes > Bacteria > other Gammaproteobacteria > Pseudomonas)
Derived from the reference map by orthology, which does not show that the pathway is active here.
Class: Metabolism > Xenobiotics biodegradation and metabolism

[Benzoate degradation, benzoate => catechol / methylbenzoate => methylcatechol (module M00551, complete in this genome)]
Step 1: Benzoate => (1R,6S)-1,6-Dihydroxycyclohexa-2,4-diene-1-carboxylate. Benzoate + NADH + H+ + Oxygen <=> (1R,6S)-1,6-Dihydroxycyclohexa-2,4-diene-1-carboxylate + NAD+ (R05621, EC 1.14.12.10). Catalysed by benzoate/toluate 1,2-dioxygenase subunit alpha: benA (Pfl01_2968), Pfl01_2321; benzoate/toluate 1,2-dioxygenase subunit beta: benB (Pfl01_2967), Pfl01_2322; benzoate/toluate 1,2-dioxygenase reductase component: benC (Pfl01_2966), Pfl01_2323.
Step 2: (1R,6S)-1,6-Dihydroxycyclohexa-2,4-diene-1-carboxylate => Catechol. (1R,6S)-1,6-Dihydroxycyclohexa-2,4-diene-1-carboxylate + NAD+ <=> Catechol + NADH + CO2 + H+ (R00813, EC 1.3.1.25). Catalysed by dihydroxycyclohexadiene carboxylate dehydrogenase: benD (Pfl01_2965), Pfl01_2324.
Step 3: New starting compound: Toluate => cis-1,2-Dihydroxy-4-methylcyclohexa-3,5-diene-1-carboxylate. Toluate + Oxygen + NADH + H+ <=> cis-1,2-Dihydroxy-4-methylcyclohexa-3,5-diene-1-carboxylate + NAD+ (R05290, EC 1.14.12.-). Catalysed by benzoate/toluate 1,2-dioxygenase subunit alpha: benA, Pfl01_2321; benzoate/toluate 1,2-dioxygenase subunit beta: benB, Pfl01_2322; benzoate/toluate 1,2-dioxygenase reductase component: benC, Pfl01_2323.
Step 4: cis-1,2-Dihydroxy-4-methylcyclohexa-3,5-diene-1-carboxylate => 4-Methylcatechol. cis-1,2-Dihydroxy-4-methylcyclohexa-3,5-diene-1-carboxylate + NAD+ <=> 4-Methylcatechol + CO2 + NADH + H+ (R05292, EC 1.3.1.67). Catalysed by dihydroxycyclohexadiene carboxylate dehydrogenase: benD, Pfl01_2324.
Step 5: New starting compound: o-Toluate => 1,2-Dihydroxy-6-methylcyclohexa-3,5-dienecarboxylate. o-Toluate + Oxygen + NADH + H+ <=> 1,2-Dihydroxy-6-methylcyclohexa-3,5-dienecarboxylate + NAD+ (R05428, EC 1.14.12.-). Catalysed by benzoate/toluate 1,2-dioxygenase subunit alpha: benA, Pfl01_2321; benzoate/toluate 1,2-dioxygenase subunit beta: benB, Pfl01_2322; benzoate/toluate 1,2-dioxygenase reductase component: benC, Pfl01_2323.
Step 6: 1,2-Dihydroxy-6-methylcyclohexa-3,5-dienecarboxylate => 2,3-Dihydroxytoluene. 1,2-Dihydroxy-6-methylcyclohexa-3,5-dienecarboxylate + NAD+ <=> 2,3-Dihydroxytoluene + NADH + CO2 + H+ (R05314, EC 1.3.1.68). Catalysed by dihydroxycyclohexadiene carboxylate dehydrogenase: benD, Pfl01_2324.
Step 7: New starting compound: m-Methylbenzoate => 1,6-Dihydroxy-5-methylcyclohexa-2,4-dienecarboxylate. m-Methylbenzoate + NADH + Oxygen + H+ <=> 1,6-Dihydroxy-5-methylcyclohexa-2,4-dienecarboxylate + NAD+ (R05665, EC 1.14.12.-). Catalysed by benzoate/toluate 1,2-dioxygenase subunit alpha: benA, Pfl01_2321; benzoate/toluate 1,2-dioxygenase subunit beta: benB, Pfl01_2322; benzoate/toluate 1,2-dioxygenase reductase component: benC, Pfl01_2323.
Step 8: 1,6-Dihydroxy-5-methylcyclohexa-2,4-dienecarboxylate => 2,3-Dihydroxytoluene. 1,6-Dihydroxy-5-methylcyclohexa-2,4-dienecarboxylate + NAD+ <=> 2,3-Dihydroxytoluene + CO2 + NADH + H+ (R05309, EC 1.3.1.-). Catalysed by dihydroxycyclohexadiene carboxylate dehydrogenase: benD, Pfl01_2324.

[Further reactions]
p-Tolualdehyde => Toluate. p-Tolualdehyde + NADP+ + H2O <=> Toluate + NADPH + H+ (R05289, EC 1.2.1.28). Catalysed by benzaldehyde dehydrogenase (NAD): Pfl01_2977.
2-Methylbenzaldehyde => o-Toluate. 2-Methylbenzaldehyde + NADP+ + H2O <=> o-Toluate + NADPH + H+ (R05663, EC 1.2.1.28). Catalysed by benzaldehyde dehydrogenase (NAD): Pfl01_2977.
3-Methylbenzaldehyde => m-Methylbenzoate. 3-Methylbenzaldehyde + NADP+ + H2O <=> m-Methylbenzoate + NADPH + H+ (R05664, EC 1.2.1.28). Catalysed by benzaldehyde dehydrogenase (NAD): Pfl01_2977.
2-Hydroxy-5-methyl-cis,cis-muconate <=> 2-Oxo-5-methyl-cis-muconate (R05389, EC 5.3.2.6). Catalysed by 4-oxalocrotonate tautomerase: Pfl01_0300.
Toluate => cis-1,2-Dihydroxy-4-methylcyclohexa-3,5-diene-1-carboxylate. Toluate + Oxygen + NADPH + H+ <=> cis-1,2-Dihydroxy-4-methylcyclohexa-3,5-diene-1-carboxylate + NADP+ (R05291, EC 1.14.12.-). Catalysed by benzoate/toluate 1,2-dioxygenase subunit alpha: benA, Pfl01_2321; benzoate/toluate 1,2-dioxygenase subunit beta: benB, Pfl01_2322; benzoate/toluate 1,2-dioxygenase reductase component: benC, Pfl01_2323.
cis-1,2-Dihydroxy-4-methylcyclohexa-3,5-diene-1-carboxylate => 4-Methylcatechol. cis-1,2-Dihydroxy-4-methylcyclohexa-3,5-diene-1-carboxylate + NADP+ <=> 4-Methylcatechol + CO2 + NADPH + H+ (R05293, EC 1.3.1.67). Catalysed by dihydroxycyclohexadiene carboxylate dehydrogenase: benD, Pfl01_2324.

[Modules complete in this genome]
Benzoate degradation, benzoate => catechol / methylbenzoate => methylcatechol (M00551)
